# Biosynthesis of amino acids - Xanthomonas dyei
KEGG pathway xdy01230
Organism: Xanthomonas dyei (Prokaryotes > Bacteria > other Gammaproteobacteria > Xanthomonas)
Projected from a reference pathway through KEGG orthologs, so not all of it need apply to this organism.
Class: Pathway map

This map presents a modular architecture of the biosynthesis pathways of twenty amino acids, which may be viewed as consisting of the core part and its extensions. The core part is the KEGG module for conversion of three-carbon compounds from glyceraldehyde-3P to pyruvate, together with the pathways around serine and glycine. This KEGG module is the most conserved one in the KEGG MODULE database and is found in almost all the completely sequenced genomes. The extensions are the pathways containing the reaction modules RM001, RM033, RM032, and RM002 for biosynthesis of branched-chain amino acids (left) and basic amino acids (bottom), and the pathways for biosynthesis of histidine and aromatic amino acids (top right). It is interesting to note that the so-called essential amino acids that cannot be synthesized in human and other organisms generally appear in these extensions. Furthermore, the bottom extension of basic amino acids appears to be most divergent containing multiple pathways for lysine biosynthesis and multiple gene sets for arginine biosynthesis.

Valine/isoleucine biosynthesis, pyruvate => valine / 2-oxobutanoate => isoleucine (module M00019, complete in this genome)
(1) Pyruvate => (S)-2-Acetolactate. (S)-2-Acetolactate + CO2 <=> 2 Pyruvate (R00226, EC 2.2.1.6). Catalysed by acetolactate synthase I/II/III large subunit: ilvG (NYR95_18175); acetolactate synthase II small subunit: NYR95_18180.
(2) (S)-2-Acetolactate <=> 3-Hydroxy-3-methyl-2-oxobutanoic acid (R05071, EC 1.1.1.86). Catalysed by ketol-acid reductoisomerase: ilvC (NYR95_18170).
(3) 3-Hydroxy-3-methyl-2-oxobutanoic acid => (R)-2,3-Dihydroxy-3-methylbutanoate. (R)-2,3-Dihydroxy-3-methylbutanoate + NADP+ <=> 3-Hydroxy-3-methyl-2-oxobutanoic acid + NADPH + H+ (R04440, EC 1.1.1.86). Catalysed by ketol-acid reductoisomerase: ilvC.
  Alternative to steps 2-3: (S)-2-Acetolactate => (R)-2,3-Dihydroxy-3-methylbutanoate. (R)-2,3-Dihydroxy-3-methylbutanoate + NADP+ <=> (S)-2-Acetolactate + NADPH + H+ (R04439, EC 1.1.1.86). Catalysed by ketol-acid reductoisomerase: ilvC.
(4) (R)-2,3-Dihydroxy-3-methylbutanoate => 3-Methyl-2-oxobutanoic acid. (R)-2,3-Dihydroxy-3-methylbutanoate <=> 3-Methyl-2-oxobutanoic acid + H2O (R04441, EC 4.2.1.9). Catalysed by dihydroxy-acid dehydratase: ilvD (NYR95_01995).
(5) 3-Methyl-2-oxobutanoic acid <=> L-Valine. L-Valine + 2-Oxoglutarate <=> 3-Methyl-2-oxobutanoic acid + L-Glutamate (R01214, EC 2.6.1.42). Catalysed by branched-chain amino acid aminotransferase: NYR95_05325.
(6) New starting compound: 2-Oxobutanoate => (S)-2-Aceto-2-hydroxybutanoate. Pyruvate + 2-Oxobutanoate <=> (S)-2-Aceto-2-hydroxybutanoate + CO2 (R08648, EC 2.2.1.6). Catalysed by acetolactate synthase I/II/III large subunit: ilvG; acetolactate synthase II small subunit: NYR95_18180.
(7) (S)-2-Aceto-2-hydroxybutanoate <=> (R)-3-Hydroxy-3-methyl-2-oxopentanoate (R05069, EC 1.1.1.86). Catalysed by ketol-acid reductoisomerase: ilvC.
(8) (R)-3-Hydroxy-3-methyl-2-oxopentanoate => (R)-2,3-Dihydroxy-3-methylpentanoate. (R)-2,3-Dihydroxy-3-methylpentanoate + NADP+ <=> (R)-3-Hydroxy-3-methyl-2-oxopentanoate + NADPH + H+ (R05068, EC 1.1.1.86). Catalysed by ketol-acid reductoisomerase: ilvC.
(9) (R)-2,3-Dihydroxy-3-methylpentanoate => (S)-3-Methyl-2-oxopentanoic acid. (R)-2,3-Dihydroxy-3-methylpentanoate <=> (S)-3-Methyl-2-oxopentanoic acid + H2O (R05070, EC 4.2.1.9). Catalysed by dihydroxy-acid dehydratase: ilvD.
(10) (S)-3-Methyl-2-oxopentanoic acid <=> L-Isoleucine. L-Isoleucine + 2-Oxoglutarate <=> (S)-3-Methyl-2-oxopentanoic acid + L-Glutamate (R02199, EC 2.6.1.42). Catalysed by branched-chain amino acid aminotransferase: NYR95_05325.

Lysine biosynthesis, succinyl-DAP pathway, aspartate => lysine (module M00016, complete in this genome)
(1) L-Aspartate => 4-Phospho-L-aspartate. ATP + L-Aspartate <=> ADP + 4-Phospho-L-aspartate (R00480, EC 2.7.2.4). Catalysed by bifunctional aspartokinase / homoserine dehydrogenase 1: thrA (NYR95_10580); bifunctional diaminopimelate decarboxylase / aspartate kinase: NYR95_15645.
(2) 4-Phospho-L-aspartate => L-Aspartate 4-semialdehyde. L-Aspartate 4-semialdehyde + Orthophosphate + NADP+ <=> 4-Phospho-L-aspartate + NADPH + H+ (R02291, EC 1.2.1.11). Catalysed by aspartate-semialdehyde dehydrogenase: NYR95_14735.
(3) L-Aspartate 4-semialdehyde => (2S,4S)-4-Hydroxy-2,3,4,5-tetrahydrodipicolinate. L-Aspartate 4-semialdehyde + Pyruvate <=> (2S,4S)-4-Hydroxy-2,3,4,5-tetrahydrodipicolinate + H2O (R10147, EC 4.3.3.7). Catalysed by 4-hydroxy-tetrahydrodipicolinate synthase: dapA (NYR95_10260).
(4) (2S,4S)-4-Hydroxy-2,3,4,5-tetrahydrodipicolinate => 2,3,4,5-Tetrahydrodipicolinate. 2,3,4,5-Tetrahydrodipicolinate + NAD+ + H2O <=> (2S,4S)-4-Hydroxy-2,3,4,5-tetrahydrodipicolinate + NADH + H+ (R04198, EC 1.17.1.8). Catalysed by 4-hydroxy-tetrahydrodipicolinate reductase: dapB (NYR95_10780). Alternatively: 2,3,4,5-Tetrahydrodipicolinate + NADP+ + H2O <=> (2S,4S)-4-Hydroxy-2,3,4,5-tetrahydrodipicolinate + NADPH + H+ (R04199, EC 1.17.1.8). Catalysed by 4-hydroxy-tetrahydrodipicolinate reductase: dapB.
(5) 2,3,4,5-Tetrahydrodipicolinate => N-Succinyl-2-L-amino-6-oxoheptanedioate. Succinyl-CoA + 2,3,4,5-Tetrahydrodipicolinate + H2O <=> CoA + N-Succinyl-2-L-amino-6-oxoheptanedioate (R04365, EC 2.3.1.117). Catalysed by 2,3,4,5-tetrahydropyridine-2,6-dicarboxylate N-succinyltransferase: dapD (NYR95_08685).
(6) N-Succinyl-2-L-amino-6-oxoheptanedioate => N-Succinyl-LL-2,6-diaminoheptanedioate. N-Succinyl-LL-2,6-diaminoheptanedioate + 2-Oxoglutarate <=> N-Succinyl-2-L-amino-6-oxoheptanedioate + L-Glutamate (R04475, EC 2.6.1.17). Catalysed by acetylornithine/N-succinyldiaminopimelate aminotransferase: NYR95_18025.
(7) N-Succinyl-LL-2,6-diaminoheptanedioate => LL-2,6-Diaminoheptanedioate. N-Succinyl-LL-2,6-diaminoheptanedioate + H2O <=> Succinate + LL-2,6-Diaminoheptanedioate (R02734, EC 3.5.1.18). Catalysed by succinyl-diaminopimelate desuccinylase: dapE (NYR95_08700).
(8) LL-2,6-Diaminoheptanedioate <=> meso-2,6-Diaminoheptanedioate (R02735, EC 5.1.1.7). Catalysed by diaminopimelate epimerase: dapF (NYR95_03775).
(9) meso-2,6-Diaminoheptanedioate => L-Lysine. meso-2,6-Diaminoheptanedioate <=> L-Lysine + CO2 (R00451, EC 4.1.1.20). Catalysed by diaminopimelate decarboxylase: NYR95_16790; bifunctional diaminopimelate decarboxylase / aspartate kinase: NYR95_15645.

Histidine biosynthesis, PRPP => histidine (module M00026, complete in this genome)
(1) 5-Phospho-alpha-D-ribose 1-diphosphate => 1-(5-Phospho-D-ribosyl)-ATP. 1-(5-Phospho-D-ribosyl)-ATP + Diphosphate <=> ATP + 5-Phospho-alpha-D-ribose 1-diphosphate (R01071, EC 2.4.2.17). Catalysed by ATP phosphoribosyltransferase: hisG (NYR95_10620).
(2) 1-(5-Phospho-D-ribosyl)-ATP => Phosphoribosyl-AMP. 1-(5-Phospho-D-ribosyl)-ATP + H2O <=> Phosphoribosyl-AMP + Diphosphate (R04035, EC 3.6.1.31). Catalysed by phosphoribosyl-AMP cyclohydrolase / phosphoribosyl-ATP pyrophosphohydrolase: hisIE (NYR95_10655).
(3) Phosphoribosyl-AMP => 5-(5-Phospho-D-ribosylaminoformimino)-1-(5-phosphoribosyl)-imidazole-4-carboxamide. Phosphoribosyl-AMP + H2O <=> 5-(5-Phospho-D-ribosylaminoformimino)-1-(5-phosphoribosyl)-imidazole-4-carboxamide (R04037, EC 3.5.4.19). Catalysed by phosphoribosyl-AMP cyclohydrolase / phosphoribosyl-ATP pyrophosphohydrolase: hisIE.
(4) 5-(5-Phospho-D-ribosylaminoformimino)-1-(5-phosphoribosyl)-imidazole-4-carboxamide <=> N-(5'-Phospho-D-1'-ribulosylformimino)-5-amino-1-(5''-phospho-D-ribosyl)-4-imidazolecarboxamide (R04640, EC 5.3.1.16). Catalysed by phosphoribosylformimino-5-aminoimidazole carboxamide ribotide isomerase: hisA (NYR95_10645).
(5) N-(5'-Phospho-D-1'-ribulosylformimino)-5-amino-1-(5''-phospho-D-ribosyl)-4-imidazolecarboxamide => D-erythro-1-(Imidazol-4-yl)glycerol 3-phosphate. N-(5'-Phospho-D-1'-ribulosylformimino)-5-amino-1-(5''-phospho-D-ribosyl)-4-imidazolecarboxamide + L-Glutamine <=> D-erythro-1-(Imidazol-4-yl)glycerol 3-phosphate + 1-(5'-Phosphoribosyl)-5-amino-4-imidazolecarboxamide + L-Glutamate (R04558, EC 4.3.2.10). Catalysed by imidazole glycerol-phosphate synthase subunit HisF: hisF (NYR95_10650); imidazole glycerol-phosphate synthase subunit HisH: hisH (NYR95_10640).
(6) D-erythro-1-(Imidazol-4-yl)glycerol 3-phosphate => 3-(Imidazol-4-yl)-2-oxopropyl phosphate. D-erythro-1-(Imidazol-4-yl)glycerol 3-phosphate <=> 3-(Imidazol-4-yl)-2-oxopropyl phosphate + H2O (R03457, EC 4.2.1.19). Catalysed by imidazoleglycerol-phosphate dehydratase / histidinol-phosphatase: hisB (NYR95_10635).
(7) 3-(Imidazol-4-yl)-2-oxopropyl phosphate => L-Histidinol phosphate. L-Histidinol phosphate + 2-Oxoglutarate <=> 3-(Imidazol-4-yl)-2-oxopropyl phosphate + L-Glutamate (R03243, EC 2.6.1.9). Catalysed by histidinol-phosphate aminotransferase: NYR95_09570, hisC (NYR95_10630), NYR95_17995.
(8) L-Histidinol phosphate => L-Histidinol. L-Histidinol phosphate + H2O <=> L-Histidinol + Orthophosphate (R03013, EC 3.1.3.15). Catalysed by imidazoleglycerol-phosphate dehydratase / histidinol-phosphatase: hisB.
(9) L-Histidinol => L-Histidinal. L-Histidinol + NAD+ <=> L-Histidinal + NADH + H+ (R03012, EC 1.1.1.23). Catalysed by histidinol dehydrogenase: hisD (NYR95_10625).
(10) L-Histidinal => L-Histidine. L-Histidinal + H2O + NAD+ <=> L-Histidine + NADH + H+ (R01163, EC 1.1.1.23). Catalysed by histidinol dehydrogenase: hisD.

Arginine biosynthesis, glutamate => acetylcitrulline => arginine (module M00845, complete in this genome)
(1) L-Glutamate => N-Acetyl-L-glutamate. Acetyl-CoA + L-Glutamate <=> CoA + N-Acetyl-L-glutamate (R00259, EC 2.3.1.1). Catalysed by bifunctional N-acetylglutamate synthase/kinase: NYR95_12740.
(2) N-Acetyl-L-glutamate => N-Acetyl-L-glutamate 5-phosphate. ATP + N-Acetyl-L-glutamate <=> ADP + N-Acetyl-L-glutamate 5-phosphate (R02649, EC 2.7.2.8). Catalysed by bifunctional N-acetylglutamate synthase/kinase: NYR95_12740.
(3) N-Acetyl-L-glutamate 5-phosphate => N-Acetyl-L-glutamate 5-semialdehyde. N-Acetyl-L-glutamate 5-semialdehyde + Orthophosphate + NADP+ <=> N-Acetyl-L-glutamate 5-phosphate + NADPH + H+ (R03443, EC 1.2.1.38). Catalysed by N-acetyl-gamma-glutamyl-phosphate reductase: argC (NYR95_12730).
(4) N-Acetyl-L-glutamate 5-semialdehyde => N-Acetylornithine. N-Acetylornithine + 2-Oxoglutarate <=> N-Acetyl-L-glutamate 5-semialdehyde + L-Glutamate (R02283, EC 2.6.1.11). Catalysed by acetylornithine/N-succinyldiaminopimelate aminotransferase: NYR95_18025.
(5) N-Acetylornithine + Carbamoyl phosphate => N-Acetyl-L-citrulline. Carbamoyl phosphate + N-Acetylornithine <=> Orthophosphate + N-Acetyl-L-citrulline (R07245, EC 2.1.3.9). Catalysed by N-acetylornithine carbamoyltransferase: NYR95_12760.
(6) N-Acetyl-L-citrulline => L-Citrulline. N-Acetyl-L-citrulline + H2O <=> Acetate + L-Citrulline (R09107, EC 3.5.1.16). Catalysed by acetylornithine deacetylase: NYR95_12745.
(7) L-Citrulline + L-Aspartate => N-(L-Arginino)succinate. ATP + L-Citrulline + L-Aspartate <=> AMP + Diphosphate + N-(L-Arginino)succinate (R01954, EC 6.3.4.5). Catalysed by argininosuccinate synthase: NYR95_12755.
(8) N-(L-Arginino)succinate => L-Arginine + Fumarate. N-(L-Arginino)succinate <=> Fumarate + L-Arginine (R01086, EC 4.3.2.1). Catalysed by argininosuccinate lyase: NYR95_12725.

Shikimate pathway, phosphoenolpyruvate + erythrose-4P => chorismate (module M00022, complete in this genome)
(1) Phosphoenolpyruvate + D-Erythrose 4-phosphate => 2-Dehydro-3-deoxy-D-arabino-heptonate 7-phosphate. Phosphoenolpyruvate + D-Erythrose 4-phosphate + H2O <=> 2-Dehydro-3-deoxy-D-arabino-heptonate 7-phosphate + Orthophosphate (R01826, EC 2.5.1.54). Catalysed by 3-deoxy-7-phosphoheptulonate synthase: NYR95_03230, NYR95_05685.
(2) 2-Dehydro-3-deoxy-D-arabino-heptonate 7-phosphate => 3-Dehydroquinate. 2-Dehydro-3-deoxy-D-arabino-heptonate 7-phosphate <=> 3-Dehydroquinate + Orthophosphate (R03083, EC 4.2.3.4). Catalysed by 3-dehydroquinate synthase: aroB (NYR95_07800).
(3) 3-Dehydroquinate => 3-Dehydroshikimate. 3-Dehydroquinate <=> 3-Dehydroshikimate + H2O (R03084, EC 4.2.1.10). Catalysed by 3-dehydroquinate dehydratase I: NYR95_22175; 3-dehydroquinate dehydratase II: aroQ (NYR95_03170).
(4) 3-Dehydroshikimate => Shikimate. Shikimate + NADP+ <=> 3-Dehydroshikimate + NADPH + H+ (R02413, EC 1.1.1.25). Catalysed by shikimate dehydrogenase: aroE (NYR95_21235).
(5) Shikimate => Shikimate 3-phosphate. ATP + Shikimate <=> ADP + Shikimate 3-phosphate (R02412, EC 2.7.1.71). Catalysed by shikimate kinase: NYR95_07805.
(6) Shikimate 3-phosphate => 5-O-(1-Carboxyvinyl)-3-phosphoshikimate. Phosphoenolpyruvate + Shikimate 3-phosphate <=> Orthophosphate + 5-O-(1-Carboxyvinyl)-3-phosphoshikimate (R03460, EC 2.5.1.19). Catalysed by 3-phosphoshikimate 1-carboxyvinyltransferase: aroA (NYR95_09685).
(7) 5-O-(1-Carboxyvinyl)-3-phosphoshikimate => Chorismate. 5-O-(1-Carboxyvinyl)-3-phosphoshikimate <=> Chorismate + Orthophosphate (R01714, EC 4.2.3.5). Catalysed by chorismate synthase: aroC (NYR95_14745).

Tryptophan biosynthesis, chorismate => tryptophan (module M00023, complete in this genome)
(1) Chorismate => Anthranilate. Chorismate + Ammonia <=> Anthranilate + Pyruvate + H2O (R00985, EC 4.1.3.27). Catalysed by anthranilate synthase component I: trpE (NYR95_02890); anthranilate synthase component II: NYR95_02905. Alternatively: Chorismate + L-Glutamine <=> Anthranilate + Pyruvate + L-Glutamate (R00986, EC 4.1.3.27). Catalysed by anthranilate synthase component I: trpE; anthranilate synthase component II: NYR95_02905.
(2) Anthranilate => N-(5-Phospho-D-ribosyl)anthranilate. N-(5-Phospho-D-ribosyl)anthranilate + Diphosphate <=> Anthranilate + 5-Phospho-alpha-D-ribose 1-diphosphate (R01073, EC 2.4.2.18). Catalysed by anthranilate phosphoribosyltransferase: trpD (NYR95_02915).
(3) N-(5-Phospho-D-ribosyl)anthranilate <=> 1-(2-Carboxyphenylamino)-1-deoxy-D-ribulose 5-phosphate (R03509, EC 5.3.1.24). Catalysed by phosphoribosylanthranilate isomerase: NYR95_14715.
(4) 1-(2-Carboxyphenylamino)-1-deoxy-D-ribulose 5-phosphate => Indoleglycerol phosphate. 1-(2-Carboxyphenylamino)-1-deoxy-D-ribulose 5-phosphate <=> Indoleglycerol phosphate + CO2 + H2O (R03508, EC 4.1.1.48). Catalysed by indole-3-glycerol phosphate synthase: trpC (NYR95_02920).
(5) Indoleglycerol phosphate => L-Tryptophan. L-Serine + Indoleglycerol phosphate <=> L-Tryptophan + D-Glyceraldehyde 3-phosphate + H2O (R02722, EC 4.2.1.20). Catalysed by tryptophan synthase alpha chain: trpA (NYR95_14695); tryptophan synthase beta chain: trpB (NYR95_14705).

Glycolysis, core module involving three-carbon compounds (module M00002, complete in this genome)
(1) Glycerone phosphate <=> D-Glyceraldehyde 3-phosphate. D-Glyceraldehyde 3-phosphate <=> Glycerone phosphate (R01015, EC 5.3.1.1). Catalysed by triosephosphate isomerase (TIM): tpiA (NYR95_14635).
(2) D-Glyceraldehyde 3-phosphate <=> 3-Phospho-D-glyceroyl phosphate. D-Glyceraldehyde 3-phosphate + Orthophosphate + NAD+ <=> 3-Phospho-D-glyceroyl phosphate + NADH + H+ (R01061, EC 1.2.1.12). Catalysed by glyceraldehyde 3-phosphate dehydrogenase (phosphorylating): gap (NYR95_17505).
(3) 3-Phospho-D-glyceroyl phosphate <=> 3-Phospho-D-glycerate. ATP + 3-Phospho-D-glycerate <=> ADP + 3-Phospho-D-glyceroyl phosphate (R01512, EC 2.7.2.3). Catalysed by phosphoglycerate kinase: NYR95_17480.
(4) 3-Phospho-D-glycerate <=> 2-Phospho-D-glycerate. 2-Phospho-D-glycerate <=> 3-Phospho-D-glycerate (R01518, EC 5.4.2.11). Catalysed by 2,3-bisphosphoglycerate-dependent phosphoglycerate mutase: gpmA (NYR95_15510).
(5) 2-Phospho-D-glycerate <=> Phosphoenolpyruvate. 2-Phospho-D-glycerate <=> Phosphoenolpyruvate + H2O (R00658, EC 4.2.1.11). Catalysed by enolase 1/2/3: eno (NYR95_10055).
(6) Phosphoenolpyruvate => Pyruvate. ATP + Pyruvate <=> ADP + Phosphoenolpyruvate (R00200, EC 2.7.1.40). Catalysed by pyruvate kinase: pyk (NYR95_17470).

Threonine biosynthesis, aspartate => homoserine => threonine (module M00018, complete in this genome)
(1) L-Aspartate => 4-Phospho-L-aspartate. Reaction R00480 (thrA, NYR95_15645), as in step 1 of module M00016.
(2) 4-Phospho-L-aspartate => L-Aspartate 4-semialdehyde. Reaction R02291 (NYR95_14735), as in step 2 of module M00016.
(3) L-Aspartate 4-semialdehyde => L-Homoserine. L-Homoserine + NAD+ <=> L-Aspartate 4-semialdehyde + NADH + H+ (R01773, EC 1.1.1.3). Catalysed by homoserine dehydrogenase: NYR95_15945; bifunctional aspartokinase / homoserine dehydrogenase 1: thrA. Alternatively: L-Homoserine + NADP+ <=> L-Aspartate 4-semialdehyde + NADPH + H+ (R01775, EC 1.1.1.3). Catalysed by homoserine dehydrogenase: NYR95_15945; bifunctional aspartokinase / homoserine dehydrogenase 1: thrA.
(4) L-Homoserine => O-Phospho-L-homoserine. ATP + L-Homoserine <=> ADP + O-Phospho-L-homoserine (R01771, EC 2.7.1.39). Catalysed by homoserine kinase: NYR95_10585.
(5) O-Phospho-L-homoserine => L-Threonine. O-Phospho-L-homoserine + H2O <=> L-Threonine + Orthophosphate (R01466, EC 4.2.3.1). Catalysed by threonine synthase: thrC (NYR95_10595).

Pentose phosphate pathway, non-oxidative phase, fructose-6P => ribose-5P (module M00007, complete in this genome)
(1) D-Fructose 6-phosphate + D-Glyceraldehyde 3-phosphate <=> D-Erythrose 4-phosphate + D-Xylulose 5-phosphate (R01067, EC 2.2.1.1). Catalysed by transketolase: tkt (NYR95_17650).
(2) D-Erythrose 4-phosphate + D-Fructose 6-phosphate <=> Sedoheptulose 7-phosphate + D-Glyceraldehyde 3-phosphate. Sedoheptulose 7-phosphate + D-Glyceraldehyde 3-phosphate <=> D-Erythrose 4-phosphate + D-Fructose 6-phosphate (R08575, EC 2.2.1.2). Catalysed by transaldolase: tal (NYR95_05205).
(3) Sedoheptulose 7-phosphate + D-Glyceraldehyde 3-phosphate <=> D-Ribose 5-phosphate + D-Xylulose 5-phosphate (R01641, EC 2.2.1.1). Catalysed by transketolase: tkt.
(4) D-Xylulose 5-phosphate <=> D-Ribulose 5-phosphate. D-Ribulose 5-phosphate <=> D-Xylulose 5-phosphate (R01529, EC 5.1.3.1). Catalysed by ribulose-phosphate 3-epimerase: rpe (NYR95_02830).
(5) D-Ribulose 5-phosphate <=> D-Ribose 5-phosphate. D-Ribose 5-phosphate <=> D-Ribulose 5-phosphate (R01056, EC 5.3.1.6). Catalysed by ribose 5-phosphate isomerase A: rpiA (NYR95_17945); ribose 5-phosphate isomerase B: NYR95_00975.

Citrate cycle, first carbon oxidation, oxaloacetate => 2-oxoglutarate (module M00010, complete in this genome)
(1) Oxaloacetate + Acetyl-CoA => Citrate. Citrate + CoA <=> Acetyl-CoA + H2O + Oxaloacetate (R00351, EC 2.3.3.1, 2.3.3.5). Catalysed by citrate synthase: NYR95_17730; 2-methylcitrate synthase: prpC (NYR95_06240).
(2) Citrate => Isocitrate. Citrate <=> cis-Aconitate + H2O (R01325, EC 4.2.1.3). Catalysed by aconitate hydratase: acnA (NYR95_10870); aconitate hydratase 2 / 2-methylisocitrate dehydratase: acnB (NYR95_10885). Then: Isocitrate <=> cis-Aconitate + H2O (R01900, EC 4.2.1.3). Catalysed by aconitate hydratase: acnA; aconitate hydratase 2 / 2-methylisocitrate dehydratase: acnB. Alternatively: Citrate <=> Isocitrate (R01324, EC 4.2.1.3). Catalysed by aconitate hydratase: acnA; aconitate hydratase 2 / 2-methylisocitrate dehydratase: acnB.
(3) Isocitrate => 2-Oxoglutarate. Isocitrate + NADP+ <=> Oxalosuccinate + NADPH + H+ (R01899, EC 1.1.1.42). Catalysed by isocitrate dehydrogenase: NYR95_20315. Then: Oxalosuccinate <=> 2-Oxoglutarate + CO2 (R00268, EC 1.1.1.42). Catalysed by isocitrate dehydrogenase: NYR95_20315. Alternatively: Isocitrate + NADP+ <=> 2-Oxoglutarate + CO2 + NADPH + H+ (R00267, EC 1.1.1.42). Catalysed by isocitrate dehydrogenase: NYR95_20315. Alternatively: Isocitrate + NAD+ <=> 2-Oxoglutarate + CO2 + NADH + H+ (R00709, EC 1.1.1.41). Catalysed by isocitrate dehydrogenase (NAD+): NYR95_05920.

Phenylalanine biosynthesis, chorismate => phenylpyruvate => phenylalanine (module M00024, complete in this genome)
(1) Chorismate <=> Prephenate (R01715, EC 5.4.99.5). Catalysed by chorismate mutase: NYR95_19105; chorismate mutase / prephenate dehydratase: pheA (NYR95_09680).
(2) Prephenate => Phenylpyruvate. Prephenate <=> Phenylpyruvate + H2O + CO2 (R01373, EC 4.2.1.51, 4.2.1.91). Catalysed by cyclohexadienyl dehydratase: NYR95_03580; chorismate mutase / prephenate dehydratase: pheA.
(3) Phenylpyruvate => L-Phenylalanine. L-Phenylalanine + 2-Oxoglutarate <=> Phenylpyruvate + L-Glutamate (R00694, EC 2.6.1.57, 2.6.1.9). Catalysed by histidinol-phosphate aminotransferase: NYR95_09570, hisC, NYR95_17995; aromatic-amino-acid transaminase: NYR95_00660.

Tyrosine biosynthesis, chorismate => HPP => tyrosine (module M00025, complete in this genome)
(1) Chorismate => Prephenate. Reaction R01715 (NYR95_19105, pheA), as in step 1 of module M00024.
(2) Prephenate => 3-(4-Hydroxyphenyl)pyruvate. Prephenate + NAD+ <=> 3-(4-Hydroxyphenyl)pyruvate + CO2 + NADH + H+ (R01728, EC 1.3.1.12). Catalysed by prephenate dehydrogenase: NYR95_09070.
(3) 3-(4-Hydroxyphenyl)pyruvate => L-Tyrosine. L-Tyrosine + 2-Oxoglutarate <=> 3-(4-Hydroxyphenyl)pyruvate + L-Glutamate (R00734, EC 2.6.1.57, 2.6.1.9). Catalysed by histidinol-phosphate aminotransferase: NYR95_09570, hisC, NYR95_17995; aromatic-amino-acid transaminase: NYR95_00660.

Proline biosynthesis, glutamate => proline (module M00015, complete in this genome)
(1) L-Glutamate => L-Glutamyl 5-phosphate. ATP + L-Glutamate <=> ADP + L-Glutamyl 5-phosphate (R00239, EC 2.7.2.11). Catalysed by glutamate 5-kinase: proB (NYR95_12710).
(2) L-Glutamyl 5-phosphate => L-Glutamate 5-semialdehyde. L-Glutamate 5-semialdehyde + Orthophosphate + NADP+ <=> L-Glutamyl 5-phosphate + NADPH + H+ (R03313, EC 1.2.1.41). Catalysed by glutamate-5-semialdehyde dehydrogenase: NYR95_12705.
(3) L-Glutamate 5-semialdehyde => (S)-1-Pyrroline-5-carboxylate. L-Glutamate 5-semialdehyde <=> (S)-1-Pyrroline-5-carboxylate + H2O (R03314). Non-enzymatic.
(4) (S)-1-Pyrroline-5-carboxylate => L-Proline. L-Proline + NADP+ <=> (S)-1-Pyrroline-5-carboxylate + NADPH + H+ (R01251, EC 1.5.1.2). Catalysed by pyrroline-5-carboxylate reductase: proC (NYR95_15730).

Cysteine biosynthesis, homocysteine + serine => cysteine (module M00338, complete in this genome)
(1) L-Serine + L-Homocysteine => L-Cystathionine. L-Serine + L-Homocysteine <=> L-Cystathionine + H2O (R01290, EC 4.2.1.22). Catalysed by cystathionine beta-synthase: NYR95_18895.
(2) L-Cystathionine => L-Cysteine. L-Cystathionine + H2O <=> L-Cysteine + Ammonia + 2-Oxobutanoate (R01001, EC 4.4.1.1). Catalysed by cystathionine gamma-lyase: NYR95_18890.

Methionine biosynthesis, aspartate => homoserine => methionine (module M00017, partly present)
(1) L-Aspartate => 4-Phospho-L-aspartate. Reaction R00480 (thrA, NYR95_15645), as in step 1 of module M00016.
(2) 4-Phospho-L-aspartate => L-Aspartate 4-semialdehyde. Reaction R02291 (NYR95_14735), as in step 2 of module M00016.
(3) L-Aspartate 4-semialdehyde => L-Homoserine. Reaction R01773 (NYR95_15945, thrA), as in step 3 of module M00018. Alternatively: Reaction R01775 (NYR95_15945, thrA), as in step 3 of module M00018.
(4) L-Homoserine => O-Succinyl-L-homoserine. Succinyl-CoA + L-Homoserine <=> CoA + O-Succinyl-L-homoserine (R01777, EC 2.3.1.46). Catalysed by homoserine O-acetyltransferase/O-succinyltransferase: NYR95_12640, NYR95_15955.
(5) O-Succinyl-L-homoserine => L-Cystathionine. O-Succinyl-L-homoserine + L-Cysteine <=> L-Cystathionine + Succinate (R03260, EC 2.5.1.48). Catalysed by cystathionine gamma-synthase: NYR95_15950.
(6) From the product of step 3: L-Homoserine => O-Phospho-L-homoserine. Reaction R01771 (NYR95_10585), as in step 4 of module M00018.
(7) O-Phospho-L-homoserine => L-Cystathionine. Reaction R13363. No gene is listed for this step.
(8) L-Cystathionine => L-Homocysteine. Reaction R01286. No gene is listed for this step.
(9) L-Homocysteine => L-Methionine. 5-Methyltetrahydrofolate + L-Homocysteine <=> Tetrahydrofolate + L-Methionine (R00946, EC 2.1.1.13). Catalysed by 5-methyltetrahydrofolate--homocysteine methyltransferase: metH (NYR95_09245), NYR95_09255. Alternatively: 5-Methyltetrahydropteroyltri-L-glutamate + L-Homocysteine <=> Tetrahydropteroyltri-L-glutamate + L-Methionine (R04405, EC 2.1.1.14). Catalysed by 5-methyltetrahydropteroyltriglutamate--homocysteine methyltransferase: metE (NYR95_01865).

Isoleucine biosynthesis, pyruvate => 2-oxobutanoate (module M00535, partly present)
(1) Pyruvate => (R)-2-Methylmalate. Reaction R07399. No gene is listed for this step.
(2) (R)-2-Methylmalate => 2-Methylmaleate. (R)-2-Methylmalate <=> 2-Methylmaleate + H2O (R03896, EC 4.2.1.35). Catalysed by 3-isopropylmalate/(R)-2-methylmalate dehydratase large subunit: leuC (NYR95_18215); 3-isopropylmalate/(R)-2-methylmalate dehydratase small subunit: leuD (NYR95_18210).
(3) 2-Methylmaleate => D-erythro-3-Methylmalate. 2-Methylmaleate + H2O <=> D-erythro-3-Methylmalate (R03898, EC 4.2.1.35). Catalysed by 3-isopropylmalate/(R)-2-methylmalate dehydratase large subunit: leuC; 3-isopropylmalate/(R)-2-methylmalate dehydratase small subunit: leuD.
(4) D-erythro-3-Methylmalate => 2-Oxobutanoate. 2-Oxobutanoate + CO2 + NADH + H+ <=> D-erythro-3-Methylmalate + NAD+ (R00994, EC 1.1.1.85). Catalysed by 3-isopropylmalate dehydrogenase: leuB (NYR95_18200).

Serine biosynthesis, glycerate-3P => serine (module M00020, partly present)
(1) 3-Phospho-D-glycerate <=> 3-Phosphonooxypyruvate. 3-Phospho-D-glycerate + NAD+ <=> 3-Phosphonooxypyruvate + NADH + H+ (R01513, EC 1.1.1.95). Catalysed by D-3-phosphoglycerate dehydrogenase / 2-oxoglutarate reductase: NYR95_00110, serA (NYR95_10700).
(2) 3-Phosphonooxypyruvate <=> O-Phospho-L-serine. O-Phospho-L-serine + 2-Oxoglutarate <=> 3-Phosphonooxypyruvate + L-Glutamate (R04173, EC 2.6.1.52). Catalysed by phosphoserine aminotransferase: serC (NYR95_09675).
(3) O-Phospho-L-serine => L-Serine. Reaction R00582. No gene is listed for this step.

Further reactions
  L-Threonine => 2-Oxobutanoate. L-Threonine <=> 2-Oxobutanoate + Ammonia (R00996, EC 4.3.1.19). Catalysed by threonine dehydratase: NYR95_02175, NYR95_18185.
  L-Methionine => S-Adenosyl-L-methionine. Orthophosphate + Diphosphate + S-Adenosyl-L-methionine <=> ATP + L-Methionine + H2O (R00177, EC 2.5.1.6). Catalysed by S-adenosylmethionine synthetase: metK (NYR95_04840).
  N-Acetylornithine => L-Ornithine. N-Acetylornithine + H2O <=> Acetate + L-Ornithine (R00669, EC 3.5.1.16). Catalysed by acetylornithine deacetylase: NYR95_12745.
  L-Arginine => L-Ornithine + Urea. L-Arginine + H2O <=> L-Ornithine + Urea (R00551, EC 3.5.3.1). Catalysed by arginase: rocF (NYR95_21065).
  D-Fructose 6-phosphate <=> D-Fructose 1,6-bisphosphate. ATP + D-Fructose 6-phosphate <=> ADP + D-Fructose 1,6-bisphosphate (R00756, EC 2.7.1.11). Catalysed by ATP-dependent phosphofructokinase / diphosphate-dependent phosphofructokinase: NYR95_18085.
  D-Fructose 1,6-bisphosphate <=> D-Glyceraldehyde 3-phosphate. D-Fructose 1,6-bisphosphate <=> Glycerone phosphate + D-Glyceraldehyde 3-phosphate (R01068, EC 4.1.2.13). Catalysed by fructose-bisphosphate aldolase, class I: NYR95_17460.
  Prephenate => L-Arogenate. Oxaloacetate + L-Arogenate <=> L-Aspartate + Prephenate (R01731, EC 2.6.1.57). Catalysed by aromatic-amino-acid transaminase: NYR95_00660.
  L-Arogenate => L-Phenylalanine. L-Arogenate <=> L-Phenylalanine + H2O + CO2 (R00691, EC 4.2.1.51, 4.2.1.91). Catalysed by cyclohexadienyl dehydratase: NYR95_03580; chorismate mutase / prephenate dehydratase: pheA.
  O-Acetyl-L-serine + Hydrogen sulfide => L-Cysteine. O-Acetyl-L-serine + Hydrogen sulfide <=> L-Cysteine + Acetate (R00897, EC 2.5.1.47). Catalysed by cysteine synthase: cysK (NYR95_17440), NYR95_18995.
  D-Ribose 5-phosphate => 5-Phospho-alpha-D-ribose 1-diphosphate. ATP + D-Ribose 5-phosphate <=> AMP + 5-Phospho-alpha-D-ribose 1-diphosphate (R01049, EC 2.7.6.1). Catalysed by ribose-phosphate pyrophosphokinase: NYR95_05435.
  3-Methyl-2-oxobutanoic acid => alpha-Isopropylmalate. alpha-Isopropylmalate + CoA <=> Acetyl-CoA + 3-Methyl-2-oxobutanoic acid + H2O (R01213, EC 2.3.3.13). Catalysed by 2-isopropylmalate synthase: NYR95_18190.
  alpha-Isopropylmalate => (2R,3S)-3-Isopropylmalate. (2R,3S)-3-Isopropylmalate <=> alpha-Isopropylmalate (R10170, EC 4.2.1.33). Catalysed by 3-isopropylmalate/(R)-2-methylmalate dehydratase large subunit: leuC; 3-isopropylmalate/(R)-2-methylmalate dehydratase small subunit: leuD.
  (2R,3S)-3-Isopropylmalate => 4-Methyl-2-oxopentanoate. (2R,3S)-3-Isopropylmalate + NAD+ <=> 4-Methyl-2-oxopentanoate + CO2 + NADH + H+ (R10052, EC 1.1.1.85). Catalysed by 3-isopropylmalate dehydrogenase: leuB.
  L-Aspartate => L-Asparagine. ATP + L-Aspartate + L-Glutamine + H2O <=> AMP + Diphosphate + L-Asparagine + L-Glutamate (R00578, EC 6.3.5.4). Catalysed by asparagine synthase (glutamine-hydrolysing): asnB (NYR95_03900), asnB (NYR95_08705), asnB (NYR95_08930).
  L-Glutamate => L-Glutamine. ATP + L-Glutamate + Ammonia <=> ADP + Orthophosphate + L-Glutamine (R00253, EC 6.3.1.2). Catalysed by glutamine synthetase: glnA (NYR95_01155), NYR95_13565, NYR95_13575.
  L-Glutamine => L-Glutamate. 2 L-Glutamate + NADP+ <=> L-Glutamine + 2-Oxoglutarate + NADPH + H+ (R00114, EC 1.4.1.13). Catalysed by glutamate synthase (NADPH) large chain: gltB (NYR95_00175); glutamate synthase (NADPH) small chain: NYR95_00170.
  L-Threonine <=> Glycine. L-Threonine <=> Glycine + Acetaldehyde (R00751, EC 4.1.2.48). Catalysed by threonine aldolase: NYR95_02895.
  Glycine <=> L-Serine. 5,10-Methylenetetrahydrofolate + Glycine + H2O <=> Tetrahydrofolate + L-Serine (R00945, EC 2.1.2.1). Catalysed by glycine hydroxymethyltransferase: NYR95_04485.
  L-Serine => Pyruvate. L-Serine <=> Pyruvate + Ammonia (R00220, EC 4.3.1.17, 4.3.1.19). Catalysed by L-serine dehydratase: NYR95_15935; threonine dehydratase: NYR95_02175, NYR95_18185.
  2-Oxoglutarate <=> L-Glutamate. L-Alanine + 2-Oxoglutarate <=> Pyruvate + L-Glutamate (R00258, EC 2.6.1.2). Catalysed by alanine-synthesizing transaminase: NYR95_18450.
  (S)-1-Pyrroline-5-carboxylate => L-Proline. L-Proline + NAD+ <=> (S)-1-Pyrroline-5-carboxylate + NADH + H+ (R01248, EC 1.5.1.2). Catalysed by pyrroline-5-carboxylate reductase: proC.
  O-Phospho-L-serine => L-Cysteine. O-Phospho-L-serine + Hydrogen sulfide <=> L-Cysteine + Orthophosphate (R07274, EC 2.5.1.47). Catalysed by cysteine synthase: cysK, NYR95_18995.
  L-Phenylalanine => L-Tyrosine. Tetrahydrobiopterin + L-Phenylalanine + Oxygen <=> Dihydrobiopterin + L-Tyrosine + H2O (R01795, EC 1.14.16.1). Catalysed by phenylalanine-4-hydroxylase: phhA (NYR95_00995).
  L-Histidinol => L-Histidine. L-Histidinol + 2 NAD+ + H2O <=> L-Histidine + 2 NADH + 2 H+ (R01158, EC 1.1.1.23). Catalysed by histidinol dehydrogenase: hisD.
  L-Leucine <=> 4-Methyl-2-oxopentanoate. L-Leucine + 2-Oxoglutarate <=> 4-Methyl-2-oxopentanoate + L-Glutamate (R01090, EC 2.6.1.42). Catalysed by branched-chain amino acid aminotransferase: NYR95_05325.

Modules complete in this genome
  Valine/isoleucine biosynthesis, pyruvate => valine / 2-oxobutanoate => isoleucine (M00019)
  Shikimate pathway, phosphoenolpyruvate + erythrose-4P => chorismate (M00022)
  Tryptophan biosynthesis, chorismate => tryptophan (M00023)
  Phenylalanine biosynthesis, chorismate => phenylpyruvate => phenylalanine (M00024)
  Tyrosine biosynthesis, chorismate => HPP => tyrosine (M00025)
  Histidine biosynthesis, PRPP => histidine (M00026)
  Ornithine biosynthesis, glutamate => ornithine (M00028)
  Cysteine biosynthesis, homocysteine + serine => cysteine (M00338)
  Citrate cycle, first carbon oxidation, oxaloacetate => 2-oxoglutarate (M00010)
  Glycolysis, core module involving three-carbon compounds (M00002)
  PRPP biosynthesis, ribose-5P => PRPP (M00005)
  Pentose phosphate pathway, non-oxidative phase, fructose-6P => ribose-5P (M00007)
  Proline biosynthesis, glutamate => proline (M00015)
  Lysine biosynthesis, succinyl-DAP pathway, aspartate => lysine (M00016)
  Threonine biosynthesis, aspartate => homoserine => threonine (M00018)
  Isoleucine biosynthesis, threonine => 2-oxobutanoate => isoleucine (M00570)
  Leucine biosynthesis, 2-oxoisovalerate => 2-oxoisocaproate (M00432)
  Arginine biosynthesis, glutamate => acetylcitrulline => arginine (M00845)
